One subsystem of Bacillus cereus AH187 (F4810/72) (Tharos-ux/miscoto_tp), a genome-scale metabolic model of Bacillus cereus AH187: 16 reactions and 11 genes.

reaction | equation | compartment | EC | gene rule | PMID
S-adenosylmethione:2-demthylmenaquinone methyltransferase (menaquinone 8) | S-Adenosyl-L-methionine + 2-Demethylmenaquinone 8 ⇌ H+ + S-Adenosyl-L-homocysteine + Menaquinone 8 | cytosol | - | 6666666.58844.peg.974 or 6666666.58844.peg.2380 or 6666666.58844.peg.3561 | -
2-heptaprenyl-1,4-naphthoquinone methyltransferase (EC 2.1.1.163) | S-Adenosyl-L-methionine + Demethylphylloquinone ⇌ H+ + S-Adenosyl-L-homocysteine + phylloquinone | cytosol | 2.1.1.- | 6666666.58844.peg.1866 or 6666666.58844.peg.974 or 6666666.58844.peg.2380 or 6666666.58844.peg.3561 | -
Chorismate pyruvate lyase | chorismate → pyruvate + 4-hydroxybenzoate | cytosol | 4.1.3.40 | - | -
isochorismate synthase | chorismate ⇌ Isochorismate | cytosol | 5.4.99.6 | 6666666.58844.peg.2651 or 6666666.58844.peg.5150 | -
2-succinyl-5-enolpyruvyl-6-hydroxy-3-cyclohexene-1-carboxylic-acid synthase | H+ + 2-Oxoglutarate + Isochorismate → CO2 + 2-Succinyl-5-enolpyruvyl-6-hydroxy-3-cyclohexene-1-carboxylate | cytosol | 2.2.1.9 | 6666666.58844.peg.5149 | -
2-succinyl-6-hydroxy-2,4-cyclohexadiene-1-carboxylate synthase | 2-Succinyl-5-enolpyruvyl-6-hydroxy-3-cyclohexene-1-carboxylate → pyruvate + 2-Succinyl-6-hydroxy-2,4-cyclohexadiene-1-carboxylate | cytosol | 4.2.99.20 | - | -
O-succinylbenzoate-CoA synthase | 2-Succinyl-6-hydroxy-2,4-cyclohexadiene-1-carboxylate → H2O + o-Succinylbenzoate | cytosol | 4.2.1.- | 6666666.58844.peg.5144 | -
o-succinylbenzoate-CoA ligase | CoA + ATP + o-Succinylbenzoate → AMP + Diphosphate + O-Succinylbenzoyl-CoA | cytosol | 6.2.1.26 | 6666666.58844.peg.5145 | -
naphthoate synthase | O-Succinylbenzoyl-CoA → CoA + 1,4-Dihydroxy-2-naphthoate | cytosol | 4.1.3.36 | 6666666.58844.peg.5147 | -
1,4-dihydroxy-2-naphthoate octaprenyltransferase (EC 2.5.1.74) | 1,4-Dihydroxy-2-naphthoate + Phytyl diphosphate ⇌ H+ + CO2 + Diphosphate + Demethylphylloquinone | cytosol | 2.5.1.74 | 6666666.58844.peg.5151 | -
1,4-dihydroxy-2-naphthoate octaprenyltransferase | H+ + 1,4-Dihydroxy-2-naphthoate + all-trans-Octaprenyl diphosphate → CO2 + Diphosphate + 2-Demethylmenaquinol 8 | cytosol | 2.5.1.74 | 6666666.58844.peg.5151 | -
2-octaprenyl-6-methoxyphenol hydroxylase (anaerobic) | 3 H2O + NAD+ + 2 ATP + 2-Octaprenyl-6-methoxyphenol → NADH + 3 H+ + 2 phosphate + 2 ADP + 2-Octaprenyl-6-methoxy-1,4-benzoquinol | cytosol | 1.14.13.- | - | -
2-Octaprenyl-6-methoxy-benzoquinol methylase | S-Adenosyl-L-methionine + 2-Octaprenyl-6-methoxy-1,4-benzoquinol → H+ + S-Adenosyl-L-homocysteine + 2-Octaprenyl-3-methyl-6-methoxy- 1,4-benzoquinol | cytosol | 2.1.1.201 | - | -
2-Octaprenyl-3-methyl-6-methoxy-1,4-benzoquinol hydroxylase (anaerobic) | 3 H2O + NAD+ + 2 ATP + 2-Octaprenyl-3-methyl-6-methoxy- 1,4-benzoquinol → NADH + 3 H+ + 2 phosphate + 2 ADP + 2-Octaprenyl-3-methyl-5-hydroxy-6-methoxy-1,4-benzoquinol | cytosol | 1.14.13.- | - | -
3-Dimethylubiquinonol 3-methyltransferase | S-Adenosyl-L-methionine + 2-Octaprenyl-3-methyl-5-hydroxy-6-methoxy-1,4-benzoquinol → H+ + S-Adenosyl-L-homocysteine + Ubiquinol-8 | cytosol | 2.1.1.64 | - | -
2-Octaprenylphenol hydroxylase (anaerobic) | 3 H2O + NAD+ + 2 ATP + 2-Octaprenylphenol → NADH + 3 H+ + 2 phosphate + 2 ADP + 2-Octaprenyl-6-hydroxyphenol | cytosol | - | - | -

Subsystem: Ubiquinone and other terpenoid-quinone biosynthesis